bin_29_2_acIII_SEED_model (celawson87/reverseEcology): Alanine, aspartate and glutamate metabolism
Organism: an organism or community that the file does not name
12 reactions and 16 genes.
The model file names no subsystems; reactions are grouped by the subsystem or pathway that their identifiers have in BiGG, VMH, KEGG or MetaCyc, so a group may be only a fragment of its pathway.

- 2 H2O + NAD + 1-Pyrroline-5-carboxylate <-> H+ + NADH + L-Glutamate in the cytosol_0. L-1-Pyrroline-5-carboxylate:NAD+ oxidoreductase (EC 1.5.1.12), encoded by bin_29_2_acIII_CDS_732.
- ATP + NH3 + L-Glutamate -> H+ + Phosphate + L-Glutamine + ADP in the cytosol_0. L-Glutamate:ammonia ligase (ADP-forming) (EC 6.3.1.2), encoded by bin_29_2_acIII_CDS_1382 or bin_29_2_acIII_CDS_1380.
- D-fructose-6-phosphate + L-Glutamine <-> L-Glutamate + D-Glucosamine phosphate in the cytosol_0. L-Glutamine:D-fructose-6-phosphate aminotransferase (hexose (EC 2.6.1.16), encoded by bin_29_2_acIII_CDS_334.
- L-Aspartate + 2-Oxoglutarate <-> Oxaloacetate + L-Glutamate in the cytosol_0. L-Aspartate:2-oxoglutarate aminotransferase (EC 2.6.1.1), encoded by bin_29_2_acIII_CDS_1783 or bin_29_2_acIII_CDS_940.
- NADP + 2 L-Glutamate <-> H+ + 2-Oxoglutarate + L-Glutamine + NADPH in the cytosol_0. L-Glutamate:NADP+ oxidoreductase (transaminating) (EC 1.4.1.13), encoded by bin_29_2_acIII_CDS_1276 and bin_29_2_acIII_CDS_1277.
- GABA + 2-Oxoglutarate <-> 4-Oxobutanoate + L-Glutamate in the cytosol_0. 4-Aminobutanoate:2-oxoglutarate aminotransferase (EC 2.6.1.19), encoded by bin_29_2_acIII_CDS_1553 or bin_29_2_acIII_CDS_681.
- H2O + NAD + L-Alanine <-> H+ + Pyruvate + NH3 + NADH in the cytosol_0. L-Alanine:NAD+ oxidoreductase (deaminating) (EC 1.4.1.1), encoded by bin_29_2_acIII_CDS_1559.
- L-Asparagine + H2O -> L-Aspartate + NH3 in the cytosol_0. L-Asparagine amidohydrolase (EC 3.5.1.38), encoded by bin_29_2_acIII_CDS_1720.
- L-Aspartate + H2O + O2 -> Oxaloacetate + NH3 + H2O2 in the cytosol_0. L-Aspartic acid:oxygen oxidoreductase (deaminating) (EC 1.4.3.16), encoded by bin_29_2_acIII_CDS_1924.
- ATP + L-Aspartate + Citrulline <-> AMP + L-Argininosuccinate + PPi in the cytosol_0. L-Citrulline:L-aspartate ligase (AMP-forming) (EC 6.3.4.5), encoded by bin_29_2_acIII_CDS_5.
- L-Argininosuccinate <-> Fumarate + L-Arginine in the cytosol_0. N-(L-Argininosuccinate) arginie-lyase (EC 4.3.2.1), encoded by bin_29_2_acIII_CDS_4.
- L-Aspartate <-> NH3 + Fumarate in the cytosol_0. L-Aspartate ammonia-lyase (EC 4.3.1.1), encoded by bin_29_2_acIII_CDS_1517.

Genes: bin_29_2_acIII_CDS_4, bin_29_2_acIII_CDS_732, bin_29_2_acIII_CDS_1382, bin_29_2_acIII_CDS_1380, bin_29_2_acIII_CDS_1924, bin_29_2_acIII_CDS_334, bin_29_2_acIII_CDS_1783, bin_29_2_acIII_CDS_940, bin_29_2_acIII_CDS_5, bin_29_2_acIII_CDS_1276, bin_29_2_acIII_CDS_1277, bin_29_2_acIII_CDS_1559, bin_29_2_acIII_CDS_1553, bin_29_2_acIII_CDS_681, bin_29_2_acIII_CDS_1517, bin_29_2_acIII_CDS_1720